output_pathwaytools_LF82 (PaulineGHG/aucomana): pyridine nucleotide cycling (plants)
Organism: an organism or community that the file does not name
6 reactions and 7 genes.

1. NadH pyrophosphatase (NADPYROPHOSPHAT-RXN)
   NAD+ + H2O -> AMP + β-nicotinamide D-ribonucleotide + 2 H+  (cytosol)
   Genes: LF82_1530

2. 5'-nucleotidase yfbR (RXN-5841)
   β-nicotinamide D-ribonucleotide + H2O -> 1-(β-D ribofuranosyl)nicotinamide + phosphate  (cytosol)
   Genes: (LF82_3053) or (LF82_3495)

3. Pyrazinamidase/nicotinamidase (NICOTINAMID-RXN)
   nicotinamide + H2O -> ammonium + nicotinate  (cytosol)
   Genes: LF82_1676

4. Nicotinate phosphoribosyltransferase (NICOTINATEPRIBOSYLTRANS-RXN)
   nicotinate + ATP + 5-phospho-α-D-ribose 1-diphosphate + H2O -> β-nicotinate D-ribonucleotide + diphosphate + ADP + phosphate  (cytosol)
   Genes: LF82_1677

5. Nicotinate-nucleotide adenylyltransferase (NICONUCADENYLYLTRAN-RXN)
   H+ + β-nicotinate D-ribonucleotide + ATP -> nicotinate adenine dinucleotide + diphosphate  (cytosol)
   Genes: LF82_1435

6. NH(3)-dependent Nad(+) synthetase (NAD-SYNTH-GLN-RXN)
   ATP + L-glutamine + nicotinate adenine dinucleotide + H2O -> H+ + L-glutamate + AMP + diphosphate + NAD+  (cytosol)
   Genes: LF82_1436

Genes: LF82_1436, LF82_1530, LF82_1435, LF82_1676, LF82_1677, LF82_3053, LF82_3495